tRNA Charging (SMP0386657, PW395382)

Organism: Campylobacter curvus 525.92
Category: Metabolite Pathway / Metabolic
Propagated by homology from SMP0000820

Summary:
This pathway is a compilation of Escherichia coli tRNA charging reactions involving amino acids transported into the cell. The aminoacyl-tRNA synthetase is an enzyme that attaches the appropriate amino acid onto its tRNA by catalyzing the esterification of a specific cognate amino acid or its precursor to one of all its compatible cognate tRNAs to form an aminoacyl-tRNA, which plays an important role in RNA translation. 20 different Aminoacyl-tRNA synthetases can make 20 different types of aa-tRNA for each amino acid according to the genetic code. This process is called "charging" or "loading" the tRNA with amino acid. Ribosome can transfer the amino acid from tRNA to a growing peptide after the tRNA is charged.